CoA synthesis in Helicobacter pylori 26695
Subsystem of Helicobacter pylori 26695 (Tharos-ux/miscoto_tp), a genome-scale metabolic model of Helicobacter pylori 26695. It holds 10 reactions and 8 genes.

1. acyl-carrier protein synthase, EC 2.7.8.7
   CoA + apoprotein -> H+ + acyl carrier protein + adenosine 3',5'-bismonophosphate(4-)  (cytosol)
   Genes: 0000000.0.peg.840

2. 3-methyl-2-oxobutanoate hydroxymethyltransferase, EC 2.1.2.11
   H2O + 5,10-Methylenetetrahydrofolate + 3-methyl-2-oxobutanoate -> 5,6,7,8-Tetrahydrofolate + 2-Dehydropantoate  (cytosol)
   Genes: 0000000.0.peg.1107

3. 2 dehydropantoate 2 reductase, EC 1.1.1.169
   H+ + NADPH + 2-Dehydropantoate <-> NADP+ + (R)-Pantoate  (cytosol)
   Genes: 0000000.0.peg.344

4. pantothenate synthase, EC 6.3.2.1
   ATP + beta-alanine + (R)-Pantoate -> H+ + AMP + Diphosphate + (R)-Pantothenate  (cytosol)
   Genes: 0000000.0.peg.6

5. pantothenate kinase, EC 2.7.1.33
   ATP + (R)-Pantothenate -> H+ + ADP + D-4'-Phosphopantothenate  (cytosol)
   Genes: 0000000.0.peg.894

6. phosphopantothenate-cysteine ligase, EC 3.1.3.4
   ATP + L-cysteine + D-4'-Phosphopantothenate -> H+ + AMP + Diphosphate + N-((R)-4-Phosphopantothenoyl)-L-cysteine  (cytosol)
   Genes: 0000000.0.peg.875

7. phosphopantothenoylcysteine decarboxylase, EC 4.1.1.36
   H+ + N-((R)-4-Phosphopantothenoyl)-L-cysteine -> CO2 + Pantetheine 4'-phosphate  (cytosol)
   Genes: 0000000.0.peg.875

8. Phosphopantetheine adenylyltransferase (EC 2.7.7.3)
   H+ + ATP + Pantetheine 4'-phosphate -> Diphosphate + Dephospho-CoA  (cytosol)
   Genes: 0000000.0.peg.1549

9. dephospho-CoA kinase, EC 2.7.1.24
   ATP + Dephospho-CoA -> H+ + CoA + ADP  (cytosol)
   Genes: 0000000.0.peg.865

10. (R)-4-Phosphopantothenate:L-cysteine ligase EC:6.3.2.5
   CTP + L-cysteine + D-4'-Phosphopantothenate -> H+ + Diphosphate + CMP + N-((R)-4-Phosphopantothenoyl)-L-cysteine  (cytosol)
   Genes: 0000000.0.peg.875

Genes: 0000000.0.peg.840, 0000000.0.peg.865, 0000000.0.peg.344, 0000000.0.peg.1107, 0000000.0.peg.6, 0000000.0.peg.894, 0000000.0.peg.875, 0000000.0.peg.1549